bin20.mdl (vicru93/Community-scale-metabolic-modelling-in-AD): Exchange and demand reactions
Organism: an organism or community that the file does not name
72 reactions.

Boundary reactions, extracellular space, both ways: Fe-enterochlin; NH3; H+; L-Isoleucine; 5-Methylthio-D-ribose; S-Adenosyl-L-methionine; TRHL; CO2; Acetaldehyde; Pb; Sulfate; K+; L-Tryptophan; Mg; N-Acetyl-D-glucosamine; Pyruvate; GLUM; O2; L-Valine; Oxalate; Hg2+; 4-Hydroxybutanoate; Ca2+; Methanol; Ursin; BIOT; 5-Aminolevulinate; GMP; Maltose; Salicin; D-Fructose; Chorismate; D-Mannitol; (R)-1,2-Propanediol; L-Leucine; L-Tyrosine; Formate; Thiamin; L-Glutamate; Sucrose; H2S; n-Butanol; Co2+; D-Lactate; Tetrathionate; Sulfite; Folate; Cu2+; Enterobactin; Riboflavin; Dulcose; Na+; Cd2+; Fe2+; Acetate; Isocitrate; Cl-; PPi; Heme; Phosphate; D-Glucose; Zn2+; H2S2O3; Mn2+; H2; fe3; CoA; D-Mannose; 4-Hydroxybenzoate; H2O.

Boundary reactions, cytosol, leaves the system: Biomass; glycogen(n-1).